Sulfur metabolism in an organism or community that the file does not name
Subsystem of Model Exported from COBRA Toolbox (emilpaulitz/PCM), a genome-scale metabolic model of an organism or community that the file does not name. It holds 10 reactions and 5 genes.

1. sulfite:oxygen oxidoreductase (R00533), EC 1.8.3.1
   H2O, water + O2, oxygen + Sulfite + 0.446876 prot_standard → Hydrogen peroxide + Sulfate  (chloroplast)
   Note: Imported from aragem model, gpr from Uniprot

2. O3-acetyl-L-serine:hydrogen-sulfide 2-amino-2-carboxyethyltransferase; (R00897), EC 2.5.1.47
   O-Acetyl-L-serine + Hydrosulfide + 0.0413889 prot_G00550 → Acetate + Cysteine  (chloroplast)
   Genes: ATKyr_1_2G44150

3. 3'-phospho-5'-adenylyl sulfate 3'-phosphohydrolase (R00508), EC 3.1.3.7
   H2O, water + 3'-Phosphoadenylyl sulfate + 0.446876 prot_standard → Orthophosphate + 4 H+, proton + Adenosine 5-phosphosulfate  (chloroplast)
   Note: Imported from aragem model, gpr from Uniprot

4. ATP:adenylylsulfate 3'-phosphotransferase (R00509_EXP_1), EC 2.7.1.25
   Adenosine 5-triphosphate + 3 H+, proton + Adenosine 5-phosphosulfate + 0.165483 prot_Q43295 → Adenosine 5-diphosphate + 3'-Phosphoadenylyl sulfate  (chloroplast)
   Genes: At2g14750
   Note: Imported from aragem model, gpr from Uniprot

5. ATP:adenylylsulfate 3'-phosphotransferase (R00509_EXP_2), EC 2.7.1.25
   Adenosine 5-triphosphate + 3 H+, proton + Adenosine 5-phosphosulfate + 0.17765 prot_O49196 → Adenosine 5-diphosphate + 3'-Phosphoadenylyl sulfate  (chloroplast)
   Genes: At4g39940
   Note: Imported from aragem model, gpr from Uniprot

6. ATP:adenylylsulfate 3'-phosphotransferase (R00509_EXP_3), EC 2.7.1.25
   Adenosine 5-triphosphate + 3 H+, proton + Adenosine 5-phosphosulfate + 0.18925 prot_Q84JF0 → Adenosine 5-diphosphate + 3'-Phosphoadenylyl sulfate  (chloroplast)
   Genes: At5g67520
   Note: Imported from aragem model, gpr from Uniprot

7. O4-succinyl-L-homoserine:hydrogen sulfide S-(3-amino-3-carboxypropyl)transferase; (R01288), EC 2.5.1.48
   H+, proton + O-Succinyl-L-homoserine + Hydrosulfide + 0.446876 prot_standard → Succinate + Homocysteine  (chloroplast)
   Note: Imported from aragem model, gpr from Uniprot

8. succinyl-CoA:L-homoserine O-succinyltransferase (R01777), EC 2.3.1.46
   H+, proton + Succinyl-CoA + Homoserine + 0.446876 prot_standard → O-Succinyl-L-homoserine + CoA  (chloroplast)

9. succinyl-CoA:L-homoserine O-succinyltransferase (reversible) (R01777_REV), EC 2.3.1.46
   O-Succinyl-L-homoserine + CoA + 0.446876 prot_standard → H+, proton + Succinyl-CoA + Homoserine  (chloroplast)

10. adenylylsulfate sulfohydrolase (R00531), EC 3.6.2.1
   H2O, water + Adenosine 5-phosphosulfate + 0.0915814 prot_Q8GUN2 → Adenosine 5-monophosphate + 2 H+, proton + Sulfate  (chloroplast)
   Genes: At3g56490
   Note: Imported from aragem model, gpr from Uniprot